One subsystem of AGORA2 Escherichia coli P0304777 2, a genome-scale metabolic model of Escherichia coli P0304777 2, version 2.01: 35 reactions and 29 genes.

1. 5-deoxyadenosine nuclosidase
   5-Deoxyadenosine + H2O -> 5-deoxyribose + Adenine  (cytosol)

2. Trans-aconitate methyltransferase, EC 2.1.1.144
   trans-Aconitate + S-Adenosyl-L-methionine -> E-3-carboxy-2-pentenedioate 6-methyl ester + S-Adenosyl-L-homocysteine  (cytosol)
   Genes: ECP03047772_RS09400
   MetaNetX MNXR441

3. acetylornithine transaminase, EC 2.6.1.11
   N(2)-acetyl-L-ornithine + 2-Oxoglutarate <-> 2-acetamido-5-oxopentanoate + L-glutamate  (cytosol)
   Genes: 1116164.3.4570_7.peg
   MetaNetX MNXR30610

4. glutamate 5-kinase, EC 2.7.2.11
   ATP + L-glutamate -> ADP + L-Glutamate 5-phosphate  (cytosol)
   Genes: 1116164.3.645.peg
   MetaNetX MNXR32778

5. Glutamate-5-semialdehyde dehydrogenase, reversible, EC 1.2.1.41
   L-Glutamate 5-phosphate + H+ + NADPH <-> L-Glutamate 5-semialdehyde + NADP+ + phosphate  (cytosol)
   Genes: 1116164.3.646.peg
   MetaNetX MNXR2454

6. ornithine transacetylase, EC 2.3.1.35
   N(2)-acetyl-L-ornithine + L-glutamate <-> N-acetyl-L-glutamate(2-) + Ornithine  (cytosol)
   Genes: 1116164.3.4569_17.peg
   MetaNetX MNXR32051

7. acetylglutamate kinase, EC 2.7.2.8
   N-acetyl-L-glutamate(2-) + ATP -> N-acetyl-L-gamma-glutamyl phosphate(3-) + ADP  (cytosol)
   Genes: ECP03047772_RS23465
   MetaNetX MNXR382

8. Adenosylmethionine Decarboxylase, EC 4.1.1.50
   S-Adenosyl-L-methionine + H+ -> S-Adenosylmethioninamine + CO2  (cytosol)
   Genes: ECP03047772_RS02825
   Rhea 15984; KEGG R00178; MetaNetX MNXR95455

9. allophanate hydrolase, EC 3.5.1.54
   Allophanate + H2O + 3 H+ -> 2 CO2 + 2 Ammonium  (cytosol)
   Genes: ECP03047772_RS14515 and ECP03047772_RS14510
   MetaNetX MNXR81667

10. amidase, EC 3.5.1.4
   4-Guanidinobutanamide + H2O -> 4-Guanidinobutanoate + Ammonium  (cytosol)
   Genes: ECP03047772_RS03350
   MetaNetX MNXR81677

11. amidase, EC 3.5.1.4
   H2O + 2-Phenylacetamide -> Ammonium + phenylacetate  (cytosol)
   Genes: ECP03047772_RS03350
   MetaNetX MNXR81678

12. amidase, EC 3.5.1.4
   Acetamide + H2O -> Acetate + Ammonium  (cytosol)
   Genes: ECP03047772_RS03350
   MetaNetX MNXR81680

13. amidase, EC 3.5.1.4
   Acrylamide + H2O -> acrylate + Ammonium  (cytosol)
   Genes: ECP03047772_RS03350
   MetaNetX MNXR81681

14. arginine decarboxylase, EC 4.1.1.19
   L-arginine + H+ -> agmatinium(2+) + CO2  (cytosol)
   Genes: ECP03047772_RS24290 or ECP03047772_RS17670
   MetaNetX MNXR778

15. agmatinase, EC 3.5.3.11
   agmatinium(2+) + H2O -> Putrescine + Urea  (cytosol)
   Genes: ECP03047772_RS17660
   MetaNetX MNXR558

16. Putrescine Transaminase, EC 2.6.1.29
   2-Oxoglutarate + Putrescine -> 4-Aminobutanal + L-glutamate  (cytosol)
   Genes: ECP03047772_RS18480
   MetaNetX MNXR32288

17. Arginine succinyltransferase, EC 2.3.1.109
   L-arginine + Succinyl-CoA -> CoA + H+ + N2-Succinyl-L-arginine  (cytosol)
   Genes: ECP03047772_RS10600
   MetaNetX MNXR879

18. Succinylarginine dihydrolase, EC 2.6.1.69
   2 H2O + 2 H+ + N2-Succinyl-L-arginine -> CO2 + 2 Ammonium + N2-Succinyl-L-ornithine  (cytosol)
   Genes: ECP03047772_RS10590
   MetaNetX MNXR84149

19. Succinylornithine transaminase, EC 2.6.1.81
   2-Oxoglutarate + N2-Succinyl-L-ornithine -> L-glutamate + N2-Succinyl-L-glutamate 5-semialdehyde  (cytosol)
   Genes: ECP03047772_RS10605
   MetaNetX MNXR32423

20. Succinylglutamic semialdehyde dehydrogenase, EC 1.2.1.71
   H2O + NAD+ + N2-Succinyl-L-glutamate 5-semialdehyde -> 2 H+ + NADH + N2-Succinyl-L-glutamate  (cytosol)
   Genes: ECP03047772_RS10595
   MetaNetX MNXR4831

21. Succinylglutamate desuccinylase, EC 3.5.1.96
   H2O + N2-Succinyl-L-glutamate -> L-glutamate + Succinate  (cytosol)
   Genes: ECP03047772_RS10585
   MetaNetX MNXR32394

22. Carbamate kinase
   ATP + CO2 + Ammonium -> ADP + Carbamoyl phosphate + 2 H+  (cytosol)
   Genes: ECP03047772_RS03750 or ECP03047772_RS12640

23. L-Erythro-4-Hydroxyglutamate:2-Oxoglutarate Aminotransferase, EC 2.6.1.1
   2-Oxoglutarate + erythro-4-hydroxy-L-glutamate(1-) -> 4-hydroxy-2-oxoglutarate(2-) + L-glutamate  (cytosol)
   Genes: ECP03047772_RS06275
   MetaNetX MNXR33771

24. 2-dehydro-3-deoxy-phosphogluconate aldolase, EC 4.1.2.14
   4-hydroxy-2-oxoglutarate(2-) <-> glyoxylate + Pyruvate  (cytosol)
   Genes: ECP03047772_RS11165 and ECP03047772_RS11165
   MetaNetX MNXR1487

25. gamma-glutamyl-gamma aminobutyric acid dehydrogenase, EC 1.2.1.-
   gamma-glutamyl-gamma-butyraldehyde + H2O + NADP+ <-> gamma-glutamyl-gamma aminobutyric acid + 2 H+ + NADPH  (cytosol)
   Genes: ECP03047772_RS08550
   MetaNetX MNXR2598

26. Gamma-glutamyl-gamma aminobutyric acid dehydrogenase, NAD, EC 1.2.1.-
   gamma-glutamyl-gamma-butyraldehyde + H2O + NAD+ <-> gamma-glutamyl-gamma aminobutyric acid + 2 H+ + NADH  (cytosol)
   Genes: ECP03047772_RS08550
   MetaNetX MNXR85589

27. methylthioadenosine nucleosidase, EC 3.2.2.16
   5-Methylthioadenosine + H2O -> 5-Methylthio-D-ribose + Adenine  (cytosol)
   Genes: ECP03047772_RS03025 and ECP03047772_RS03025
   MetaNetX MNXR3638

28. L-ProlineNADP+ 5-oxidoreductase, EC 1.5.1.2
   NADP+ + L-proline <-> 1-Pyrroline-5-carboxylate + 2 H+ + NADPH  (cytosol)
   Genes: ECP03047772_RS04040
   MetaNetX MNXR7299

29. L-ProlineNAD+ 5-Oxidoreductase, EC 1.5.1.2, 1.5.99.8
   NAD+ + L-proline -> 1-Pyrroline-5-carboxylate + 2 H+ + NADH  (cytosol)
   Genes: ECP03047772_RS04040
   Rhea 14108; KEGG R01248; MetaNetX MNXR102303

30. Proline Dehydrogenase, EC 1.5.-.-, 1.5.99.8
   FAD + L-proline -> 1-Pyrroline-5-carboxylate + FADH2 + H+  (cytosol)
   Genes: ECP03047772_RS06755
   KEGG R10507; MetaNetX MNXR103187

31. Proline dehydrogenase (trans-4-Hydroxy-L-proline), EC 1.5.99.8
   trans-4-hydroxy-L-proline + FAD <-> L-1-Pyrroline-3-hydroxy-5-carboxylate + FADH2 + H+  (cytosol)
   Genes: ECP03047772_RS06755
   MetaNetX MNXR85051

32. Glutathionylspermidine amidase, EC 3.5.1.78
   Glutathionylspermidine + H2O -> Reduced glutathione + Spermidine  (cytosol)
   Genes: ECP03047772_RS18005
   MetaNetX MNXR2822

33. Glutathionylspermidine synthetase, EC 6.3.1.8
   ATP + Reduced glutathione + Spermidine -> ADP + Glutathionylspermidine + H+ + phosphate  (cytosol)
   Genes: ECP03047772_RS18005
   MetaNetX MNXR2823

34. Spermidine acetyltransferase, EC 2.3.1.57
   Acetyl-CoA + Spermidine -> N(1)-acetylspermidinium(2+) + CoA + H+  (cytosol)
   Genes: ECP03047772_RS09735
   MetaNetX MNXR104491

35. Spermidine acetyltransferase (N8), EC 2.3.1.57, 2.6.1.29
   Acetyl-CoA + Spermidine -> CoA + H+ + N(8)-acetylspermidinium(2+)  (cytosol)
   Genes: ECP03047772_RS09735
   MetaNetX MNXR104492

Genes: ECP03047772_RS23465, ECP03047772_RS09400, 1116164.3.4570_7.peg, ECP03047772_RS02825, ECP03047772_RS17660, ECP03047772_RS14515, ECP03047772_RS14510, ECP03047772_RS03350, ECP03047772_RS24290, ECP03047772_RS17670, ECP03047772_RS10600, ECP03047772_RS03750, ECP03047772_RS12640, ECP03047772_RS11165, ECP03047772_RS06275, 1116164.3.646.peg, ECP03047772_RS08550, 1116164.3.645.peg, ECP03047772_RS18005, ECP03047772_RS03025, 1116164.3.4569_17.peg, ECP03047772_RS04040, ECP03047772_RS06755, ECP03047772_RS18480, ECP03047772_RS10590, ECP03047772_RS10585, ECP03047772_RS10595, ECP03047772_RS10605, ECP03047772_RS09735

Subsystem: Arginine and proline metabolism